102611.3 (emmamglass/PATHGENN): Pyruvate metabolism
Organism: Helicobacter pylori J166
6 reactions and 7 genes.
The model file names no subsystems; reactions are grouped by the subsystem or pathway that their identifiers have in BiGG, VMH, KEGG or MetaCyc, so a group may be only a fragment of its pathway.
Gene identifiers with a prefix, such as crs:FQB35_10115, appear to be sequence matches in KEGG and can belong to other species.

reaction | equation | compartment | EC | gene rule | PMID
Glyoxalase Ii | (R)-S-Lactoylglutathione + H2O <-> GSH + D-Lactate + H+ | cytosol | 3.1.2.6 | crs:FQB35_10115 or hpi:hp908_0827 | -
Acylphosphatase | H2O + Acetylphosphate -> Phosphate + Acetate + H+ | cytosol | 3.6.1.7 | kol:Kole_0583 | -
ATP:acetate adenylyltransferase | ATP + Acetate -> Acetyl adenylate + PPi | cytosol | 6.2.1.1 | hpp:HPP12_0399 or lok:Loa_02491 | -
Acetyl Adenylate:Coa Acetyltransferase | CoA + Acetyl adenylate <-> AMP + Acetyl-CoA + H+ | cytosol | 6.2.1.1 | hpp:HPP12_0399 or lok:Loa_02491 | -
ATP:pyruvate, water phosphotransferase | H2O + ATP + Pyruvate -> Phosphate + AMP + Phosphoenolpyruvate + 3 H+ | cytosol | 2.7.9.2 | heb:U063_0463 | -
(S)-Malate:(acceptor) oxidoreductase | FAD + L-Malate <-> Oxaloacetate + FADH2 | cytosol | 1.1.5.4 | hpa:HPAG1_0087 | -

Genes: crs:FQB35_10115, hpi:hp908_0827, kol:Kole_0583, heb:U063_0463, hpp:HPP12_0399, lok:Loa_02491, hpa:HPAG1_0087